Secondary transporters in an organism or community that the file does not name
Subsystem of GCF_001422545 (apachecolab/GEM-Generation-Pipeline), a genome-scale metabolic model of an organism or community that the file does not name. It holds 4 reactions and 4 genes.
The model file names no subsystems; reactions are grouped by the subsystem or pathway that their identifiers have in BiGG, VMH, KEGG or MetaCyc, so a group may be only a fragment of its pathway.

1. GALt2_3
   Beta D-Galactose [extracellular space] + H+ [extracellular space] → Beta D-Galactose [cytosol] + H+ [cytosol]

2. NAt6
   H+ [extracellular space] + Sodium [extracellular space] → H+ [cytosol] + Sodium [cytosol]
   Genes: WP_056849192.1 or WP_056851609.1

3. D sorbitol transport in via proton symport
   H+ [extracellular space] + D-Sorbitol [extracellular space] → H+ [cytosol] + D-Sorbitol [cytosol]
   Genes: WP_056849754.1
   MetaNetX MNXR104291

4. Major Facilitator(MFS) TCDB:2.A.18.6.3
   L-Aspartate [extracellular space] + Sodium [extracellular space] → L-Aspartate [cytosol] + Sodium [cytosol]
   Genes: WP_200926421.1
   MetaNetX MNXR96086